One subsystem of Model Exported from COBRA Toolbox (hongzhonglu/yeast_GEM_multi_omics_analysis), a genome-scale metabolic model of Saccharomyces cerevisiae S288C: 12 reactions and 3 genes.

- H2O + Met-Ala ⇌ L-methionine + L-alanine in the cytoplasm. Methionine aminopeptidase 2 (MAP 2) (MetAP 2) (EC 3.4.11.18) (Peptidase M), encoded by MAP2 or MAP1. added after new annotation (PR #142)
- H2O + Ala-Gly ⇌ L-alanine + L-glycine in the cytoplasm. Vacuolar aminopeptidase 1 (EC 3.4.11.22) (Aminopeptidase yscI) (Leucine aminopeptidase IV) (LAPIV) (Lysosomal aminopeptidase III) (Polypeptidase) (Vacuolar aminopeptidase I), encoded by APE1. added after new annotation (PR #142)
- H2O + Ala-Leu ⇌ L-leucine + L-alanine in the cytoplasm. Vacuolar aminopeptidase 1 (EC 3.4.11.22) (Aminopeptidase yscI) (Leucine aminopeptidase IV) (LAPIV) (Lysosomal aminopeptidase III) (Polypeptidase) (Vacuolar aminopeptidase I), encoded by APE1. added after new annotation (PR #142)
- H2O + Gly-Met → L-methionine + L-glycine in the cytoplasm. dipeptidase, no gene assigned.
- H2O + Ala-Asp → L-aspartate + L-alanine in the cytoplasm. dipeptidase, no gene assigned.
- H2O + Ala-Glu → L-glutamate + L-alanine in the cytoplasm. L-alanyl-gamma-L-glutamate peptidase, no gene assigned.
- H2O + Ala-Gln → L-glutamine + L-alanine in the cytoplasm. cytosol nonspecific dipeptidase, no gene assigned.
- H2O + Ala-His → L-histidine + L-alanine in the cytoplasm. Cytosol non-specific dipeptidase, no gene assigned.
- H2O + Ala-Thr → L-alanine + L-threonine in the cytoplasm. Cytosol non-specific dipeptidase, no gene assigned.
- H2O + Gly-Asn → L-asparagine + L-glycine in the cytoplasm. Cytosol non-specific dipeptidase, no gene assigned.
- H2O + Gly-Gln → L-glutamine + L-glycine in the cytoplasm. Cytosol non-specific dipeptidase, no gene assigned.
- H2O + Gly-Glu → L-glutamate + L-glycine in the cytoplasm. cytosol nonspecific dipeptidase, no gene assigned.

Genes: MAP2, MAP1, APE1

Subsystem: Dipeptidases